A KEGG organism pathway
Organism: Nostoc sp. NIES-3756 (Prokaryotes > Bacteria > Cyanobacteriota > Nostoc)
Derived from the reference map by orthology, which does not show that the pathway is active here.

Reaction sequence 1 (genes listed for only part of it):
1) Acetyl-CoA => Pyruvate. 2 Reduced ferredoxin + Acetyl-CoA + CO2 + 2 H+ <=> 2 Oxidized ferredoxin + Pyruvate + CoA (R01196, EC 1.2.7.1). Catalysed by pyruvate-ferredoxin/flavodoxin oxidoreductase: NOS3756_05910, nifJ (NOS3756_28210). Alternatively: Pyruvate + CoA + Oxidized flavodoxin <=> Acetyl-CoA + CO2 + Reduced flavodoxin (R10866, EC 1.2.8.1). Catalysed by pyruvate-ferredoxin/flavodoxin oxidoreductase: NOS3756_05910, nifJ.
2) Pyruvate => Phosphoenolpyruvate. ATP + Pyruvate + H2O <=> AMP + Phosphoenolpyruvate + Orthophosphate (R00199, EC 2.7.9.2). Catalysed by pyruvate, water dikinase: NOS3756_19780, NOS3756_31370, NOS3756_33980, NOS3756_46250.
3) Phosphoenolpyruvate => Oxaloacetate. Orthophosphate + Oxaloacetate <=> H2O + Phosphoenolpyruvate + CO2 (R00345, EC 4.1.1.31). Catalysed by phosphoenolpyruvate carboxylase: NOS3756_02730.
4) Oxaloacetate => (S)-Malate. (S)-Malate + NAD+ <=> Oxaloacetate + NADH + H+ (R00342, EC 1.1.1.37). Catalysed by malate dehydrogenase: NOS3756_08560.
5) (S)-Malate <=> Fumarate. Reaction R01082. No gene is listed for this step.
6) Fumarate <=> Succinate. Quinone + Succinate <=> Hydroquinone + Fumarate (R02164, EC 1.3.5.1). Catalysed by succinate dehydrogenase flavoprotein subunit: NOS3756_00390; succinate dehydrogenase iron-sulfur subunit: NOS3756_51830; succinate dehydrogenase cytochrome b subunit: NOS3756_15300.
7) Succinate => Succinyl-CoA. ATP + Succinate + CoA <=> ADP + Orthophosphate + Succinyl-CoA (R00405, EC 6.2.1.5). Catalysed by succinyl-CoA synthetase alpha subunit: NOS3756_30710; succinyl-CoA synthetase beta subunit: NOS3756_30700.
8) Succinyl-CoA => 2-Oxoglutarate. Reaction R01197. No gene is listed for this step.
9) 2-Oxoglutarate => Isocitrate. Isocitrate + NADP+ <=> 2-Oxoglutarate + CO2 + NADPH + H+ (R00267, EC 1.1.1.42). Catalysed by isocitrate dehydrogenase: NOS3756_19160.
10) Isocitrate => cis-Aconitate. Isocitrate <=> cis-Aconitate + H2O (R01900, EC 4.2.1.3). Catalysed by aconitate hydratase 2 / 2-methylisocitrate dehydratase: NOS3756_07570.
11) cis-Aconitate => Citrate. Citrate <=> cis-Aconitate + H2O (R01325, EC 4.2.1.3). Catalysed by aconitate hydratase 2 / 2-methylisocitrate dehydratase: NOS3756_07570.
12) Citrate => (3S)-Citryl-CoA. Reaction R01322. No gene is listed for this step.
13) (3S)-Citryl-CoA => Oxaloacetate + Acetyl-CoA. Reaction R00354. No gene is listed for this step.

Further reactions:
  Acetyl-CoA => Malonyl-CoA. ATP + Acetyl-CoA + HCO3- <=> ADP + Orthophosphate + Malonyl-CoA (R00742, EC 6.4.1.2). Catalysed by acetyl-CoA carboxylase, biotin carboxylase subunit: accC (NOS3756_51910); acetyl-CoA carboxylase carboxyl transferase subunit alpha: accA (NOS3756_54740); acetyl-CoA carboxylase carboxyl transferase subunit beta: NOS3756_25680; acetyl-CoA carboxylase biotin carboxyl carrier protein: NOS3756_28650.
  10-Formyltetrahydrofolate => 5,10-Methenyltetrahydrofolate. 5,10-Methenyltetrahydrofolate + H2O <=> 10-Formyltetrahydrofolate + H+ (R01655, EC 3.5.4.9). Catalysed by methylenetetrahydrofolate dehydrogenase (NADP+) / methenyltetrahydrofolate cyclohydrolase: NOS3756_40280.
  5,10-Methenyltetrahydrofolate => 5,10-Methylenetetrahydrofolate. 5,10-Methylenetetrahydrofolate + NADP+ <=> 5,10-Methenyltetrahydrofolate + NADPH (R01220, EC 1.5.1.5). Catalysed by methylenetetrahydrofolate dehydrogenase (NADP+) / methenyltetrahydrofolate cyclohydrolase: NOS3756_40280.
  5,10-Methylenetetrahydrofolate => 5-Methyltetrahydrofolate. 5-Methyltetrahydrofolate + NAD+ <=> 5,10-Methylenetetrahydrofolate + NADH + H+ (R07168, EC 1.5.1.54). Catalysed by methylenetetrahydrofolate reductase (NADH): NOS3756_54330.
  Acetyl phosphate <=> Acetate. ATP + Acetate <=> ADP + Acetyl phosphate (R00315, EC 2.7.2.1). Catalysed by acetate kinase: ackA (NOS3756_07040).
  Acetate => Acetyl-CoA. ATP + Acetate + CoA <=> AMP + Diphosphate + Acetyl-CoA (R00235, EC 6.2.1.1). Catalysed by acetyl-CoA synthetase: NOS3756_11900.

The pathway described above: Carbon fixation pathways in prokaryotes - Nostoc sp. NIES-3756
KEGG pathway non00720
Class: Metabolism > Energy metabolism

Carbon fixation is an important pathway for autotrophs living in various environments. Plants and cyanobacteria fix CO2 as organic compounds using solar energy mainly by the reductive pentose phosphate cycle (also called Calvin cycle, Calvin-Benson cycle, or Calvin-Benson-Bassham cycle). There are, at least, five additional carbon fixation pathways known to exist in autotrophic bacteria and archaea, which differ in reducing compounds, energy source, and oxygen sensitivity of enzymes. (i) The reductive citric acid cycle (Arnon-Buchanan cycle) is found in microaerophiles and anaerobes, such as green sulfur bacteria. In one complete turn of this cycle, four molecules of CO2 are fixed by the enzymes that are sensitive to oxygen, resulting in the production of one molecule of oxaloacetate, which is itself an intermediate of the cycle. (ii) The reductive acetyl-CoA pathway (Wood-Ljungdahl pathway) is found in strictly anaerobic bacteria and archaea (Proteobacteria, Planctomycetes, Spirochaetes, and Euryarchaeota), some of which are methane-forming. A bifunctional enzyme, carbon monoxide dehydrogenase/acetyl-CoA synthase, catalyzes the reactions from CO2 to CO and from CO2 to a methyl group, and then to generate acetyl-CoA. (iii) The 3-hydroxypropionate bicycle is found in some green non-sulphur bacteria of the family Chloroflexaceae. In one complete turn of this bicycle, three molecules of bicarbonate are converted into one molecule of pyruvate. In addition, this bicycle provides the secondary benefit of useful intermediates for biosynthesis: acetyl-CoA, glyoxylate, and succinyl-CoA. (iv) The hydroxypropionate-hydroxybutyrate cycle is found in aerobic Crenarchaeota, Acidianus, Metallosphaera, and Sulfolobales. Some of the intermediates and the carboxylation reactions are the same as in the 3-hydroxypropionate bicycle. One complete turn of this cycle generates two molecules of acetyl-CoA, one of which is reutilized in the the cycle and the other is removed for cell material biosynthesis. (v) The dicarboxylate-hydroxybutyrate cycle was named after its intermediates: succinate (a kind of dicarboxylate) and hydroxybutyrate. This cycle has been found only in Ignicoccus hospitals, a strictly anaerobic hyperthermophilic archaea. Recent genome study suggests that this cycle may exist in Desulfurococcales (to which Ignicoccus belongs) and Thermoproteales (a taxon close to the origin of archaea). The first half of the cycle, from acetyl-CoA to succinate-CoA, corresponds to the reductive citric acid cycle and the latter half of the cycle, from succinate-CoA to two molecules of acetyl-CoA, corresponds to the hydroxypropionate-hydroxybutyrate cycle.
